EMBL GEMs Anaerostipes hadrus BPB5: Cysteine Metabolism
Organism: Anaerostipes hadrus BPB5
13 reactions and 12 genes.
The model file names no subsystems; reactions are grouped by the subsystem or pathway that their identifiers have in BiGG, VMH, KEGG or MetaCyc, so a group may be only a fragment of its pathway.

1. Alanyl aminopeptidase (cys-gly) (AMPTASECG), EC 3.4.13.18
   Cys-Gly + H2O → L-Cysteine + Glycine  (cytosol)
   Genes: RBI15_RS05565 or WP_055232352.1

2. Cysteine synthase  Thiosulfate (AHSERL4), EC 2.5.1.47, 2.5.1.49, 4.2.99.8
   O-Acetyl-L-serine + Reduced thioredoxin + Thiosulfate ⇌ Acetate + L-Cysteine + H+ + Sulfite + Oxidized thioredoxin  (cytosol)
   Genes: cysK

3. Cysteine Desulfhydrase (CYSDS), EC 4.4.1.8
   L-Cysteine + H2O → Hydrogen sulfide + Ammonium + Pyruvate  (cytosol)
   Genes: WP_009204697.1

4. Cysteine synthase (CYSS), EC 2.5.1.65
   O-Acetyl-L-serine + Hydrogen sulfide → Acetate + L-Cysteine + H+  (cytosol)
   Genes: WP_008393736.1 or cysK

5. Cysteine desulfurase (CYSDSF)
   L-Cysteine → L-Alanine + Sulfur  (cytosol)
   Genes: RBI15_RS08865

6. Cysteine synthase (CYSS_2), EC 2.5.1.47, 2.5.1.65
   O-Acetyl-L-serine + Hydrogen sulfide → Acetate + L-Cysteine  (cytosol)
   Genes: cysK

7. Sulfate adenyltransferase (SADT2), EC 2.7.7.4
   ATP + GTP + H2O + Sulfate → Adenosine 5'-phosphosulfate + GDP + Phosphate + Diphosphate  (cytosol)
   Genes: tuf or (WP_022091528.1 and WP_055160545.1)

8. Adenylyl-sulfate kinase (ADSK), EC 2.7.1.25
   Adenosine 5'-phosphosulfate + ATP → ADP + H+ + 3'-Phosphoadenylyl sulfate  (cytosol)
   Genes: WP_077326833.1

9. Phosphoadenylyl-sulfate reductase (thioredoxin) (PAPSR), EC 1.8.4.8
   3'-Phosphoadenylyl sulfate + Reduced thioredoxin → 2 H+ + Adenosine 3',5'-bisphosphate + Sulfite + Oxidized thioredoxin  (cytosol)
   Genes: WP_077325898.1

10. 3',5'-bisphosphate nucleotidase (BPNT), EC 3.1.3.7
   H2O + Adenosine 3',5'-bisphosphate → AMP + Phosphate  (cytosol)

11. Serine O-acetyltransferase (SERAT), EC 2.3.1.30
   Acetyl-CoA + L-Serine ⇌ O-Acetyl-L-serine + CoA  (cytosol)
   Genes: WP_008391849.1

12. O-acetyl-L-serine sulfhydrylase (SLCYSS), EC 2.5.1.47
   O-Acetyl-L-serine + Thiosulfate → Acetate + S-Sulfo-L-cysteine  (cytosol)
   Genes: WP_009204697.1 or cysK

13. S-sulfo-L-cysteine sulfite lyase (SCYSSL)
   2 Reduced glutathione + S-Sulfo-L-cysteine → L-Cysteine + Oxidized glutathione + H+ + Sulfite  (cytosol)